AGORA2 Bacteroides vulgatus CL09T03C04: Glyoxylate and dicarboxylate metabolism
Organism: Bacteroides vulgatus CL09T03C04
10 reactions and 15 genes.

reaction | equation | compartment | EC | gene rule | PMID
2-Hydroxy-3-oxoadipate glyoxylate-lyase (carboxylating) | 2-Hydroxy-3-oxoadipate + Carbon dioxide ⇌ 2-Oxoglutarate + glyoxylate + proton | cytosol | - | HMPREF1058_RS16250 | -
3-Ethylmalate glyoxylate-lyase (CoA-butanoylating) | 3-Ethylmalate + Coenzyme A + proton ⇌ Butanoyl-CoA + glyoxylate + Water | cytosol | - | WP_005839407.1 | -
Glyoxylate Oxidase | glyoxylate + Water + Nicotinamide adenine dinucleotide → 2 proton + Nicotinamide adenine dinucleotide - reduced + oxalate(2-) | cytosol | - | WP_005849187.1 | -
Glycolate dehydrogenase (NAD) | glyoxylate + proton + Nicotinamide adenine dinucleotide - reduced → glycolate + Nicotinamide adenine dinucleotide | cytosol | 1.1.1.26 | (HMPREF1058_RS07925 and HMPREF1058_RS07925) or HMPREF1058_RS07925 or WP_005851581.1 | -
Glycolate Dehydrogenase (NADP) | glyoxylate + proton + Nicotinamide adenine dinucleotide phosphate - reduced → glycolate + Nicotinamide adenine dinucleotide phosphate | cytosol | 1.1.1.79 | HMPREF1058_RS07925 and HMPREF1058_RS07925 | -
Glycolaldehyde Dehydrogenase | glycolaldehyde + Water + Nicotinamide adenine dinucleotide → glycolate + 2 proton + Nicotinamide adenine dinucleotide - reduced | cytosol | 1.2.1.21 | HMPREF1058_RS13490 | -
Glycoaldehyde:CO2 ligase | Carbon dioxide + glycolaldehyde → proton + 3-hydroxypyruvate | cytosol | 4.1.1.40 | HMPREF1058_RS15040 | -
Glycerate Kinase | ATP + D-glycerate → D-Glycerate 2-phosphate + ADP + proton | cytosol | 2.7.1.165, 2.7.1.31 | HMPREF1058_RS09650 | -
lacaldehyde reductase (S-propane-1,2-diol forming) | proton + (S)-lactaldehyde + Nicotinamide adenine dinucleotide - reduced ⇌ (S)-propane-1,2-diol + Nicotinamide adenine dinucleotide | cytosol | 1.1.1.77 | (WP_005849825.1 or HMPREF1058_RS11705) or (WP_005849825.1 or HMPREF1058_RS11705) | -
Phosphoglycolate Phosphatase | 2-phosphonatoglycolate(3-) + Water → glycolate + hydrogenphosphate | cytosol | 3.1.3.18 | HMPREF1058_RS12860 or WP_005849488.1 or HMPREF1058_RS14395 or WP_005848956.1 or WP_005849563.1 | -

Genes: HMPREF1058_RS16250, WP_005839407.1, HMPREF1058_RS13490, HMPREF1058_RS15040, WP_005849187.1, HMPREF1058_RS09650, HMPREF1058_RS07925, WP_005851581.1, WP_005849825.1, HMPREF1058_RS11705, HMPREF1058_RS12860, WP_005849488.1, HMPREF1058_RS14395, WP_005848956.1, WP_005849563.1